AGORA2 Escherichia coli P0304816 6: Cholesterol metabolism
Organism: Escherichia coli P0304816 6
4 reactions and 3 genes.

1. Dimethylallyltranstransferase, EC 2.5.1.1
   Dimethylallyl diphosphate + Isopentenyl diphosphate => Geranyl diphosphate + Diphosphate  (cytosol)
   Genes: unknown gene and ECP03048166_RS19395 and ECP03048166_RS04620 and unknown gene
   Rhea 22411; KEGG R01658; MetaNetX MNXR97512

2. Geranyltranstransferase, EC 2.5.1.10
   Geranyl diphosphate + Isopentenyl diphosphate => Farnesyl diphosphate + Diphosphate  (cytosol)
   Genes: unknown gene and ECP03048166_RS04620 and ECP03048166_RS19395 and unknown gene
   Rhea 19364; KEGG R02003; MetaNetX MNXR99634

3. Farnesyltranstransferase, EC 2.5.1.29
   Farnesyl diphosphate + Isopentenyl diphosphate => 2-trans,6-trans,10-trans-geranylgeranyl diphosphate(3-) + Diphosphate  (cytosol)
   Genes: ECP03048166_RS19395
   MetaNetX MNXR55435

4. Farnesyltranstransferase (Trans, Trans, Cis-Geranylgeranyl Diphosphate-Generating), EC 2.5.1.-
   Farnesyl diphosphate + Isopentenyl diphosphate => Diphosphate + trans,trans,cis-Geranylgeranyl diphosphate  (cytosol)
   Genes: ECP03048166_RS03195
   MetaNetX MNXR99666